Glucosinolate biosynthesis in Methylophaga sp. (strain JAM1)
Subsystem of Path2Models BMID000000142194, a genome-scale metabolic model of Methylophaga sp. (strain JAM1). It holds 3 reactions and 1 gene.
The model assigns no subsystems; reactions are grouped by the KEGG pathway of their KEGG reaction, so a group may be only a fragment of its pathway. Arrows are two-way because the pipeline did not curate directions.

1. L-Valine:2-oxoglutarate aminotransferase, EC 2.6.1.42, 2.6.1.6
   3-methyl-2-oxobutanoate + L-glutamate <=> L-valine zwitterion + 2-oxoglutarate  (intracellular)
   Genes: Q7A_15

2. L-Isoleucine:2-oxoglutarate aminotransferase, EC 2.6.1.42, 2.6.1.67
   2-oxoglutarate + L-isoleucine zwitterion <=> (S)-3-methyl-2-oxovalerate + L-glutamate  (intracellular)
   Genes: Q7A_15

3. L-Leucine:2-oxoglutarate aminotransferase, EC 2.6.1.42, 2.6.1.6, 2.6.1.67
   4-methyl-2-oxopentanoate + L-glutamate <=> L-leucine zwitterion + 2-oxoglutarate  (intracellular)
   Genes: Q7A_15